Vitamin B6 metabolism - Buchnera aphidicola G002 (Myzus persicae)
KEGG pathway bapg00750
Organism: Buchnera aphidicola G002 (Myzus persicae) (Prokaryotes > Bacteria > Enterobacteria > Buchnera)
Projected from a reference pathway through KEGG orthologs, so not all of it need apply to this organism.
Class: Metabolism > Metabolism of cofactors and vitamins

Reactions:
* 2-Oxo-3-hydroxy-4-phosphobutanoate <=> O-Phospho-4-hydroxy-L-threonine. O-Phospho-4-hydroxy-L-threonine + 2-Oxoglutarate <=> 2-Oxo-3-hydroxy-4-phosphobutanoate + L-Glutamate (R05085, EC 2.6.1.52). Catalysed by phosphoserine aminotransferase: serc (BUMPG002_CDS00284).
* O-Phospho-4-hydroxy-L-threonine => 4-Hydroxy-L-threonine. O-Phospho-4-hydroxy-L-threonine + H2O <=> 4-Hydroxy-L-threonine + Orthophosphate (R05086, EC 4.2.3.1). Catalysed by threonine synthase: thrc (BUMPG002_CDS00404).
